AGORA2 Selenomonas noxia ATCC 43541: Glutamate metabolism
Organism: Selenomonas noxia ATCC 43541
5 reactions and 5 genes.

1. glutamate racemase (GLUR), EC 5.1.1.3
   D-Glutamate <-> L-glutamate  (cytosol)
   Genes: murI [HMPREF7545_RS03995]

2. Glutamine Synthetase (GLNS), EC 6.3.1.2
   ATP + L-glutamate + Ammonium -> ADP + L-glutamine + H+ + phosphate  (cytosol)
   Genes: HMPREF7545_RS01705

3. glutaminase (GLUN), EC 1.4.1.13, 1.4.7.1, 3.5.1.2, 3.5.1.38, 4.3.3.6, 6.3.4.2, 6.3.5.2, 6.3.5.4, 6.3.5.5
   L-glutamine + H2O -> L-glutamate + Ammonium  (cytosol)
   Genes: nadE [HMPREF7545_RS04555]

4. glutamate dehydrogenase (NADP) (GLUDy), EC 1.4.1.4
   L-glutamate + H2O + NADP+ <-> 2-Oxoglutarate + H+ + NADPH + Ammonium  (cytosol)
   Genes: gdhA [HMPREF7545_RS02675]

5. L-Glutamate:NADP+ oxidoreductase (transaminating) (GLUOX), EC 1.4.1.13
   2 L-glutamate + NADP+ <-> 2-Oxoglutarate + L-glutamine + H+ + NADPH  (cytosol)
   Genes: HMPREF7545_RS01885 and unknown gene

Genes: HMPREF7545_RS01705, gdhA, nadE, HMPREF7545_RS01885, murI